479437.5 (emmamglass/PATHGENN): genome-scale metabolic model of Eggerthella lenta DSM 2243
File 479437.5.sbml in the GitHub repository emmamglass/PATHGENN.

The model has 1006 reactions, 1094 metabolites and 941 genes. Metabolites by compartment: cytosol 1045, extracellular 49.
The model file names no subsystems; reactions are grouped by the subsystem or pathway that their identifiers have in BiGG, VMH, KEGG or MetaCyc, so a group may be only a fragment of its pathway.

Subsystems (reactions, genes):
- Reactions with no subsystem: 95, 126
- Purine metabolism: 75, 103
- Exchange and demand reactions: 50, 0
- Pyrimidine metabolism: 46, 45
- Transport: 42, 0
- Fatty acid biosynthesis: 33, 22
- Arginine and proline metabolism: 28, 43
- Glycolysis / Gluconeogenesis: 22, 38
- Glycine, serine and threonine metabolism: 21, 26
- Porphyrin and chlorophyll metabolism: 20, 27
- Metabolism of xenobiotics by cytochrome P450: 20, 2
- Phenylalanine, tyrosine and tryptophan biosynthesis: 18, 17
- Ubiquinone and other terpenoid-quinone biosynthesis: 18, 21
- Amino sugar and nucleotide sugar metabolism: 18, 23
- Cysteine and methionine metabolism: 17, 23
- Pentose phosphate pathway: 17, 18
- Valine, leucine and isoleucine biosynthesis: 17, 11
- Nicotinate and nicotinamide metabolism: 17, 18
- Histidine metabolism: 16, 15
- Alanine, aspartate and glutamate metabolism: 14, 28
- Valine, leucine and isoleucine degradation: 14, 12
- Pantothenate and CoA biosynthesis: 13, 13
- Terpenoid backbone biosynthesis: 13, 11
- Phenylalanine metabolism: 13, 38
- Folate biosynthesis: 12, 14
- Glycerophospholipid metabolism: 12, 13
- Lysine biosynthesis: 11, 20
- Pyruvate metabolism: 11, 17
- Vitamin B6 metabolism: 11, 6
- One carbon pool by folate: 10, 11
- Tryptophan metabolism: 10, 9
- Thiamine metabolism: 9, 13
- Glycerolipid metabolism: 9, 13
- Citrate cycle (TCA cycle): 9, 56
- Methane metabolism: 9, 20
- Peptidoglycan biosynthesis: 8, 10
- Fructose and mannose metabolism: 7, 8
- Drug metabolism - other enzymes: 7, 12
- Fatty Acid Degradation: 7, 15
- Glyoxylate and dicarboxylate metabolism: 6, 17
- Sulfur metabolism: 6, 49
- Selenocompound metabolism: 6, 14
- Glucosinolate biosynthesis: 6, 1
- Propanoate metabolism: 6, 12
- Streptomycin biosynthesis: 6, 6
- Galactose metabolism: 6, 7
- Glutathione metabolism: 6, 5
- Fatty acid elongation: 6, 2
- Butanoate metabolism: 5, 5
- Nitrogen metabolism: 5, 17
- Pentose and glucuronate interconversions: 5, 6
- Chloroalkane and chloroalkene degradation: 5, 7
- beta-Alanine metabolism: 5, 11
- Limonene and pinene degradation: 5, 8
- Riboflavin metabolism: 5, 5
- Starch and sucrose metabolism: 5, 4
- Tyrosine metabolism: 5, 3
- Biotin metabolism: 4, 5
- Lipopolysaccharide biosynthesis: 4, 4
- D-Glutamine and D-glutamate metabolism: 4, 4
- Drug metabolism - cytochrome P450: 4, 2
- Monoterpenoid biosynthesis: 4, 1
- Taurine and hypotaurine metabolism: 4, 3
- fatty acid beta-oxidation II (peroxisome): 3, 9
- Benzoate degradation: 3, 7
- D-Alanine metabolism: 3, 9
- Primary bile acid biosynthesis: 3, 1
- Aminobenzoate degradation: 3, 6
- Phosphonate and phosphinate metabolism: 3, 4
- Nitrotoluene degradation: 3, 1
- Carotenoid biosynthesis: 3, 1
- phytyl diphosphate biosynthesis: 3, 2
- molybdenum cofactor biosynthesis: 2, 8
- Carbon fixation in photosynthetic organisms: 2, 4
- Butirosin and neomycin biosynthesis: 2, 6
- Arachidonic acid metabolism: 2, 1
- Aminoacyl-tRNA biosynthesis: 2, 3
- Sphingolipid metabolism: 2, 2
- Ascorbate and aldarate metabolism: 2, 4
- Naphthalene degradation: 2, 1
- NAD de novo biosynthesis II (from tryptophan): 2, 0
- N-Glycan biosynthesis: 1, 3
- cyanate degradation: 1, 2
- superpathway of seleno-compound metabolism: 1, 1
- glycerol degradation V: 1, 2
- beta-alanine biosynthesis II: 1, 4
- Tropane, piperidine and pyridine alkaloid biosynthesis: 1, 2
- S-methyl-5'-thioadenosine degradation III: 1, 6
- Biosynthesis of unsaturated fatty acids: 1, 8
- Polyketide sugar unit biosynthesis: 1, 1
- Inositol phosphate metabolism: 1, 1
- Chlorocyclohexane and chlorobenzene degradation: 1, 1
- Geraniol degradation: 1, 2
- unsaturated, even numbered fatty acid beta-oxidation: 1, 2
- Caprolactam degradation: 1, 3
- Steroid hormone biosynthesis: 1, 1
- Styrene degradation: 1, 4
- dTDP-3-acetamido-alpha-D-fucose biosynthesis: 1, 1
- lactose degradation II: 1, 1
- Biosynthesis of ansamycins: 1, 2
- Ether lipid metabolism: 1, 1
- citrate lyase activation: 1, 1
- Retinol metabolism: 1, 1
- iron reduction and absorption: 1, 0
- nitrate reduction I (denitrification): 1, 0
- L-methionine biosynthesis IV (archaea): 1, 0
- 9-decynoate biosynthesis: 1, 0
- Bisphenol degradation: 1, 0
- L-lysine biosynthesis I: 1, 0
- Lysine degradation: 1, 0
- poly(ribitol phosphate) wall teichoic acid biosynthesis I (B. subtilis): 1, 0
- mevalonate pathway II (archaea): 1, 0
- 4-aminophenol degradation: 1, 0
- L-leucine degradation I: 1, 0
- L-lysine degradation IX: 1, 0
- superpathway of aromatic compound degradation via 3-oxoadipate: 1, 0
- enterobacterial common antigen biosynthesis: 1, 0
- L-lysine degradation XI (mammalian): 1, 0
- rubber biosynthesis: 1, 0
- nitrogen fixation I (ferredoxin): 1, 0

Biomass reaction Biomass Reaction: 0.4 Protein biosynthesis + 0.15 RNA transcription + 0.05 DNA replication + 0.05 Lipid + 0.2 Cell Wall polymer + 0.2 Cofactor Pool + 20 H2O + 20 ATP => Biomass + 20 ADP + 20 Phosphate